One subsystem of 1033739.3 (emmamglass/ProbioticsAndWomensHealth), a genome-scale metabolic model of Kurthia massiliensis: 82 reactions and 110 genes.
The model file names no subsystems; reactions are grouped by the subsystem or pathway that their identifiers have in BiGG, VMH, KEGG or MetaCyc, so a group may be only a fragment of its pathway.
Identifiers like ali:AZOLI_0769 are KEGG genes, often of other species, which seem to stand in for this genome's matching genes.

1. Sulfate Adenylyltransferase, EC 2.7.7.4
   PPi + APS → ATP + Sulfate  (cytosol)
   Genes: ali:AZOLI_0769 or bsym:CIT39_26695 or gbm:Gbem_1629 or bob:GN304_01215 or pmob:HG718_01310 or nmv:NITMOv2_0338 or mtea:DK419_27425 or kur:ASO14_2314 or serm:CLM71_03760

2. Adenylylsulfate Kinase, EC 2.7.1.25
   ATP + APS ⇌ 3-phosphoadenylylsulfate + ADP + H+  (cytosol)
   Genes: ali:AZOLI_0769 or bsym:CIT39_26695 or bob:GN304_01215 or lys:LBYS11_18035 or pmob:HG718_01310 or nmv:NITMOv2_0338

3. Adenylate Cyclase, Nucleus, EC 4.6.1.1
   ATP → cAMP + PPi + H+  (cytosol)
   Genes: dwd:DSCW_13720 or ter:Tery_3412 or apm:HIMB5_00008340 or bof:FQV39_14950 or star:G3545_23690 or arp:NIES39_E02730 or dsf:UWK_00157 or dba:Dbac_0632 or sulr:B649_05835 or cap:CLDAP_05270 or aba:Acid345_2395 or msl:Msil_1887 or len:LEP3755_10520 or lbo:LBWT_16550 or lfs:HFV01_24045 or puv:PUV_17270 or same:SAMCFNEI73_pA0217

4. Adenosine 3',5'-Phosphate 5'-Nucleotidohydrolase, Nucleus, EC 3.1.4.17, 3.1.4.53
   H2O + cAMP → AMP + H+  (cytosol)
   Genes: fsy:FsymDg_3445 or ccoh:SAMEA4530647_0482 or lne:FZC33_02645

5. Guanylate Cyclase, Nucleus, EC 4.6.1.1, 4.6.1.2
   GTP → cGMP + PPi + H+  (cytosol)
   Genes: dwd:DSCW_13720 or ter:Tery_3412 or apm:HIMB5_00008340 or bof:FQV39_14950 or star:G3545_23690 or arp:NIES39_E02730 or dsf:UWK_00157 or dba:Dbac_0632 or sulr:B649_05835 or cap:CLDAP_05270 or aba:Acid345_2395 or msl:Msil_1887 or len:LEP3755_10520 or lbo:LBWT_16550 or lfs:HFV01_24045 or puv:PUV_17270 or same:SAMCFNEI73_pA0217

6. 2',3'-Cyclic GMP 3'-nucleotidohydrolase, EC 3.1.4.16
   2',3'-Cyclic GMP + H2O ⇌ Gp + H+  (cytosol)
   Genes: beo:BEH_25875 or vpn:A21D_00711 or bthv:CQJ30_17140 or nmk:CHR53_23625 or tto:Thethe_02396

7. 3'-nucleotidase (GMP), EC 3.1.3.6
   H2O + Gp → Guanosine + Phosphate  (cytosol)
   Genes: beo:BEH_25875 or vpn:A21D_00711 or bthv:CQJ30_17140 or nmk:CHR53_23625 or tto:Thethe_02396

8. 5'-AMP nucleotidase, EC 3.1.3.5
   GMP + H2O ⇌ Phosphate + Guanosine  (cytosol)
   Genes: vpn:A21D_00711 or hyz:AXW84_04670 or bih:BIP78_1623 or pgin:FRZ67_10295 or kzo:NCTC404_03048 or bthv:CQJ30_17140 or caqu:CAQU_08040 or spae:E2C16_00975 or nmk:CHR53_23625 or scx:AS200_42475 or bpus:UP12_04735 or kur:ASO14_2037 or mdv:C5Q96_06450 or tto:Thethe_02396

9. 2',3'-Cyclic AMP 3'-nucleotidohydrolase, EC 3.1.4.16
   2',3'-Cyclic AMP + H2O ⇌ 3'-AMP + H+  (cytosol)
   Genes: beo:BEH_25875 or vpn:A21D_00711 or bthv:CQJ30_17140 or nmk:CHR53_23625 or tto:Thethe_02396

10. 3'-Adenosine monophosphate phosphohydrolase, EC 3.1.3.6
   H2O + 3'-AMP → Adenosine + Phosphate  (cytosol)
   Genes: beo:BEH_25875 or vpn:A21D_00711 or bthv:CQJ30_17140 or nmk:CHR53_23625 or tto:Thethe_02396

11. ADENOSINE-KINASE-RXN, EC 2.7.1.20, 2.7.1.74
   ATP + Adenosine → ADP + AMP + H+  (cytosol)
   Genes: rst:ATY39_15215

12. Purine Nucleoside Phosphorylase, EC 2.4.2.1
   Phosphate + Adenosine ⇌ Adenine + Ribose 1-phosphate  (cytosol)
   Genes: kzo:NCTC404_00825 or kur:ASO14_1832

13. Adenine aminohydrolase, EC 3.5.4.2
   Adenine + H2O + H+ ⇌ HYXN + NH3  (cytosol)
   Genes: lsp:Bsph_3357 or rst:ATY39_11960

14. Hypoxanthine Phosphoribosyltransferase, EC 2.4.2.8
   PRPP + HYXN → PPi + H+ + IMP  (cytosol)
   Genes: kur:ASO14_2828 or abaw:D5400_20945 or rst:ATY39_15455

15. 5'-AMP nucleotidase, EC 3.1.3.5, 3.1.3.99
   IMP + H2O ⇌ Inosine + Phosphate  (cytosol)
   Genes: vpn:A21D_00711 or hyz:AXW84_04670 or bih:BIP78_1623 or pgin:FRZ67_10295 or kzo:NCTC404_03048 or bthv:CQJ30_17140 or caqu:CAQU_08040 or spae:E2C16_00975 or nmk:CHR53_23625 or scx:AS200_42475 or bpus:UP12_04735 or kur:ASO14_2037 or mdv:C5Q96_06450 or tto:Thethe_02396

16. IMP dehydrogenase, EC 1.1.1.205
   H2O + NAD + IMP ⇌ NADH + H+ + XMP  (cytosol)
   Genes: adp:NCTC12871_00118 or pdi:BDI_2393 or kur:ASO14_2886 or metb:AW729_04940 or mbn:Mboo_1716

17. Xanthosine 5'-Phosphate Phosphohydrolase, EC 3.1.3.5
   XMP + H2O → Xanthosine + Phosphate  (cytosol)
   Genes: vpn:A21D_00711 or hyz:AXW84_04670 or bih:BIP78_1623 or pgin:FRZ67_10295 or kzo:NCTC404_03048 or bthv:CQJ30_17140 or caqu:CAQU_08040 or spae:E2C16_00975 or nmk:CHR53_23625 or scx:AS200_42475 or bpus:UP12_04735 or kur:ASO14_2037 or mdv:C5Q96_06450 or tto:Thethe_02396

18. Gmp Synthetase, EC 6.3.4.1, 6.3.5.2
   ATP + NH3 + XMP → PPi + AMP + 3 H+ + GMP  (cytosol)
   Genes: pmo:Pmob_0046 or kur:ASO14_367

19. Guanylate Kinase, EC 2.7.4.8
   ATP + H+ + GMP ⇌ ADP + GDP  (cytosol)
   Genes: kur:ASO14_2204

20. Inosine-5'-Phosphate:Nadp+ Oxidoreductase (Aminating), EC 1.6.6.8, 1.7.1.7
   NADPH + 2 H+ + GMP → NADP + NH3 + IMP  (cytosol)
   Genes: kur:ASO14_2982

21. ADENYLOSUCCINATE-SYNTHASE-RXN, EC 6.3.4.4
   GTP + L-Aspartate + IMP → Adenylosuccinate + Phosphate + GDP + 2 H+  (cytosol)
   Genes: kur:ASO14_2918

22. 6-N-(1,2-dicarboxyethyl)AMP AMP-lyase, EC 4.3.2.2
   Adenylosuccinate ⇌ AMP + Fumarate  (cytosol)
   Genes: kur:ASO14_391

23. 6-N-(1,2-Dicarboxyethyl)Amp Amp-Lyase, EC 4.3.2.2
   SAICAR ⇌ Fumarate + AICAR  (cytosol)
   Genes: kur:ASO14_391

24. 10-Formyltetrahydrofolate:5'-phosphoribosyl-5-amino-4-, EC 2.1.2.3
   10-Formyltetrahydrofolate + AICAR ⇌ Tetrahydrofolate + FAICAR  (cytosol)
   Genes: kur:ASO14_399

25. Phosphoribosylglycinamide Formyltransferase, EC 2.1.2.2
   10-Formyltetrahydrofolate + GAR ⇌ H+ + Tetrahydrofolate + N-Formyl-GAR  (cytosol)
   Genes: kur:ASO14_398

26. Phosphoribosylformylglycinamidine Synthase, EC 6.3.5.3
   N-Formyl-GAR + H2O + ATP + L-Glutamine → 5'-Phosphoribosylformylglycinamidine + ADP + Phosphate + L-Glutamate + H+  (cytosol)
   Genes: hco:LOKO_01542 or taci:TDSAC_1210

27. Phosphoribosylformylglycinamidine Cyclo-Ligase, EC 6.3.3.1
   ATP + 5'-Phosphoribosylformylglycinamidine ⇌ AIR + ADP + Phosphate + H+  (cytosol)
   Genes: kbs:EPA93_31380 or clt:CM240_2724 or kur:ASO14_397

28. 5-Amino-1-(5-Phospho-D-Ribosyl)Imidazole:Carbon-Dioxide Ligase (Adp-Forming), EC 6.3.4.18
   ATP + H2CO3 + AIR → 5-phosphoribosyl-5-carboxyaminoimidazole + ADP + Phosphate + 2 H+  (cytosol)
   Genes: kur:ASO14_390

29. IMP 1,2-hydrolase (decyclizing), EC 2.1.2.3, 3.5.4.10
   FAICAR → H2O + IMP  (cytosol)
   Genes: kur:ASO14_399

30. GMP synthase, EC 6.3.5.2
   H2O + ATP + L-Glutamine + XMP → PPi + AMP + L-Glutamate + 3 H+ + GMP  (cytosol)
   Genes: pmo:Pmob_0046 or kur:ASO14_367

31. Inosine:Phosphate Alpha-D-Ribosyltransferase, EC 2.4.2.1, 2.4.2.15
   HYXN + Ribose 1-phosphate → Phosphate + Inosine  (cytosol)
   Genes: kzo:NCTC404_00825 or kur:ASO14_1832

32. Deoxyinosine:orthophosphate ribosyltransferase, EC 2.4.2.1, 2.4.2.4
   HYXN + deoxyribose-1-phosphate → Deoxyinosine + Phosphate  (cytosol)
   Genes: kzo:NCTC404_00825 or kur:ASO14_1832

33. ADENPRIBOSYLTRAN-RXN, EC 2.4.2.7, 2.4.2.8
   PRPP + Adenine → PPi + AMP + H+  (cytosol)
   Genes: syf:Synpcc7942_2454 or kur:ASO14_2828 or rst:ATY39_08360 or abaw:D5400_20945

34. Deoxyadenosine:orthophosphate ribosyltransferase, EC 2.4.2.1
   Adenine + deoxyribose-1-phosphate → Phosphate + Deoxyadenosine  (cytosol)
   Genes: kzo:NCTC404_00825 or kur:ASO14_1832

35. ATP:deoxyadenosine 5'-phosphotransferase, EC 2.7.1.76
   ATP + Deoxyadenosine ⇌ ADP + H+ + dAMP  (cytosol)
   Genes: rst:ATY39_15215

36. 2'-Deoxyadenosine 5'-monophosphate phosphohydrolase, EC 3.1.3.5
   dAMP + H2O → Deoxyadenosine + Phosphate  (cytosol)
   Genes: vpn:A21D_00711 or hyz:AXW84_04670 or bih:BIP78_1623 or pgin:FRZ67_10295 or kzo:NCTC404_03048 or bthv:CQJ30_17140 or caqu:CAQU_08040 or spae:E2C16_00975 or nmk:CHR53_23625 or scx:AS200_42475 or bpus:UP12_04735 or maq:Maqu_0157 or kur:ASO14_2037 or mdv:C5Q96_06450 or tto:Thethe_02396

37. Atp:Damp Phosphotransferase, EC 2.7.4.11, 2.7.4.3
   ATP + H+ + dAMP ⇌ ADP + dADP  (cytosol)
   Genes: kzo:NCTC404_00921

38. 2'-Deoxyadenosine 5'-diphosphate:oxidized-thioredoxin, EC 1.17.4.1
   ADP + trdrd ⇌ dADP + H2O + trdox  (cytosol)
   Genes: kur:ASO14_2666 or kur:ASO14_2665

39. Dadp Phosphotransferase, EC 2.7.4.6
   ATP + dADP ⇌ dATP + ADP  (cytosol)
   Genes: rst:ATY39_03790

40. dATP:pyruvate 2-O-phosphotransferase, EC 2.7.1.40
   Phosphoenolpyruvate + H+ + dADP ⇌ Pyruvate + dATP  (cytosol)
   Genes: kzo:NCTC404_02842

41. GTP:pyruvate 2-O-phosphotransferase, EC 2.7.1.40
   GDP + Phosphoenolpyruvate + H+ ⇌ Pyruvate + GTP  (cytosol)
   Genes: kzo:NCTC404_02842

42. dATP:pyruvate O2-phosphotransferase, EC 2.7.1.40
   Phosphoenolpyruvate + H+ + dGDP ⇌ Pyruvate + dGTP  (cytosol)
   Genes: kzo:NCTC404_02842

43. 2'-Deoxyguanosine 5'-triphosphate diphosphohydrolase, EC 3.6.1.-, 3.6.1.19
   dGTP + H2O → PPi + 2 H+ + dGMP  (cytosol)
   Genes: lyb:C3943_10695 or ntr:B0W44_04475

44. ATP:deoxyguanosine 5'-phosphotransferase, EC 2.7.1.113
   Deoxyguanosine + ATP ⇌ dGMP + ADP + H+  (cytosol)
   Genes: lyb:C3943_00295

45. 2'-Deoxyguanosine 5'-monophosphate phosphohydrolase, EC 3.1.3.5
   H2O + dGMP → Phosphate + Deoxyguanosine  (cytosol)
   Genes: vpn:A21D_00711 or hyz:AXW84_04670 or bih:BIP78_1623 or pgin:FRZ67_10295 or kzo:NCTC404_03048 or bthv:CQJ30_17140 or caqu:CAQU_08040 or spae:E2C16_00975 or nmk:CHR53_23625 or scx:AS200_42475 or bpus:UP12_04735 or maq:Maqu_0157 or kur:ASO14_2037 or mdv:C5Q96_06450 or tto:Thethe_02396

46. Dgmp Phosphotransferase, EC 2.7.4.12, 2.7.4.8
   ATP + H+ + dGMP ⇌ ADP + dGDP  (cytosol)
   Genes: kur:ASO14_2204

47. 2'-Deoxyguanosine 5'-diphosphate:oxidized-thioredoxin, EC 1.17.4.1
   GDP + trdrd ⇌ dGDP + H2O + trdox  (cytosol)
   Genes: kur:ASO14_2666 or kur:ASO14_2665

48. Dgdp Phosphotransferase, EC 2.7.4.6
   ATP + dGDP ⇌ ADP + dGTP  (cytosol)
   Genes: rst:ATY39_03790

49. Xanthosine:Orthophosphate Ribosyltransferase, EC 2.4.2.-, 2.4.2.1
   XAN + Ribose 1-phosphate → Phosphate + Xanthosine  (cytosol)
   Genes: kzo:NCTC404_00825 or kur:ASO14_1832

50. Purine Nucleoside Phosphorylase, EC 2.4.2.1, 2.4.2.15
   Guanine + Ribose 1-phosphate → Phosphate + Guanosine  (cytosol)
   Genes: kzo:NCTC404_00825 or kur:ASO14_1832

51. 5'-Nucleotidase, EC 3.1.3.5
   H2O + AMP → Phosphate + Adenosine  (cytosol)
   Genes: vpn:A21D_00711 or hyz:AXW84_04670 or bih:BIP78_1623 or pgin:FRZ67_10295 or kzo:NCTC404_03048 or bthv:CQJ30_17140 or caqu:CAQU_08040 or spae:E2C16_00975 or nmk:CHR53_23625 or scx:AS200_42475 or bpus:UP12_04735 or kur:ASO14_2037 or mdv:C5Q96_06450 or tto:Thethe_02396

52. 5-carboxyamino-1-(5-phospho-D-ribosyl)imidazole carboxymutase, EC 5.4.99.18
   5'-Phosphoribosyl-4-carboxy-5-aminoimidazole → 5-phosphoribosyl-5-carboxyaminoimidazole + H+  (cytosol)
   Genes: lsp:Bsph_0208

53. Diphosphate 5-Phospho-Alpha-D-Ribosyltransferase, EC 2.4.2.22, 2.4.2.7, 2.4.2.8
   PRPP + Guanine → PPi + H+ + GMP  (cytosol)
   Genes: syf:Synpcc7942_2454 or kur:ASO14_2828 or gli:GLN3_01135 or rst:ATY39_08360 or abaw:D5400_20945 or kzo:NCTC404_00617 or rst:ATY39_15455

54. 1-(5'-Phosphoribosyl)-5-Amino-4-Imidazolecarboxamide:Pyrophosphate Phosphoribosyltransferase, EC 2.4.2.7
   5-Amino-4-imidazolecarboxyamide + PRPP → AICAR + PPi + H+  (cytosol)
   Genes: syf:Synpcc7942_2454 or rst:ATY39_08360

55. Adp-Ribose Pyrophosphatase, EC 3.6.1.-, 3.6.1.13, 3.6.1.21
   ADPribose + H2O → AMP + 2 H+ + ribose-5-phosphate  (cytosol)
   Genes: mbf:BHV42_06045 or kur:ASO14_2027 or naj:B1756_02635

56. Xmp:Pyrophosphate Phosphoribosyltransferase, EC 2.4.2.22, 2.4.2.8
   XAN + PRPP → PPi + H+ + XMP  (cytosol)
   Genes: kur:ASO14_2828 or gli:GLN3_01135 or abaw:D5400_20945 or kzo:NCTC404_00617 or rst:ATY39_15455

57. P1,P4-Bis(5'-nucleosyl)-tetraphosphate nucleotidohydrolase, EC 3.6.1.17
   XppppX + H2O → XTP + H+ + XMP  (cytosol)
   Genes: lpw:LpgJCM5343_03900

58. XTP pyrophosphohydrolase, EC 3.6.1.-, 3.6.1.19, 3.6.1.66
   XTP + H2O → PPi + 2 H+ + XMP  (cytosol)
   Genes: lyb:C3943_10695 or ntr:B0W44_04475

59. Bis(5'-Nucleosyl)-Tetraphosphatase (Asymmetrical), EC 3.6.1.17
   GppppG + H2O → GTP + H+ + GMP  (cytosol)
   Genes: lpw:LpgJCM5343_03900

60. 3.6.4.9-RXN, EC 3.6.1.15, 3.6.1.3, 3.6.1.5
   H2O + ATP → ADP + Phosphate + H+  (cytosol)
   Genes: siv:SSIL_2437 or too:C7K38_00710 or bst:GYO_2887 or aaxa:NCTC10138_00241 or tli:Tlie_0772

61. APS:ATP adenylyltransferase, EC 2.7.7.53
   ATP + APS → Sulfate + H+ + AppppA  (cytosol)
   Genes: cef:CE0265 or phc:BBI08_05085

62. P1,P4-Bis(5'-Adenosyl)-Tetraphosphate Adenylohydrolase, EC 3.6.1.17, 3.6.1.61
   AppppA + H2O ⇌ ATP + AMP + H+  (cytosol)
   Genes: lpw:LpgJCM5343_03900

63. Bis(5'-Nucleosyl)-Tetraphosphatase (Symmetrical), EC 3.6.1.41
   H2O + AppppA ⇌ 2 ADP  (cytosol)
   Genes: pnu:Pnuc_0240

64. ADP:ATP adenylyltransferase, EC 2.7.7.53
   ATP + ADP → Phosphate + H+ + AppppA  (cytosol)
   Genes: cef:CE0265 or phc:BBI08_05085

65. GTP diphosphohydrolase (diphosphate-forming), EC 3.6.1.19, 3.6.1.8
   H2O + GTP → PPi + 2 H+ + GMP  (cytosol)
   Genes: lyb:C3943_10695 or tli:Tlie_0772 or ntr:B0W44_04475

66. Phosphoribosylaminoimidazole-Succinocarboxamide Synthetase, EC 6.3.2.6
   ATP + L-Aspartate + 5'-Phosphoribosyl-4-carboxy-5-aminoimidazole → SAICAR + ADP + Phosphate + 2 H+  (cytosol)
   Genes: kzo:NCTC404_01259 or lyz:DCE79_06410

67. Deoxyguanosine:orthophosphate ribosyltransferase, EC 2.4.2.1, 2.4.2.4
   Guanine + deoxyribose-1-phosphate → Phosphate + Deoxyguanosine  (cytosol)
   Genes: kzo:NCTC404_00825 or kur:ASO14_1832

68. ATP Pyrophosphatase, EC 3.6.1.8
   H2O + ATP → PPi + AMP + 2 H+  (cytosol)
   Genes: tli:Tlie_0772

69. Allantoin Synthetase, EC 4.1.1.-
   5-Hydroxy-2-oxo-4-ureido-2,5-dihydro-1H-imidazole-5-carboxylate + H+ → Allantoin + CO2  (cytosol)
   Genes: sus:Acid_0358

70. Urate,Nadh:Oxygen Oxidoreductase (5-Hydroxyisourate Forming), EC 1.14.13.113
   Urate + NADH + O2 + H+ → 5-Hydroxyisourate + H2O + NAD  (cytosol)
   Genes: pbd:PBOR_12185 or kgy:EHF36_08190

71. ATP:IDP phosphotransferase, EC 2.7.4.6
   ATP + IDP ⇌ ADP + ITP  (cytosol)
   Genes: rst:ATY39_03790

72. Inosine 5'-triphosphate pyrophosphohydrolase, EC 3.6.1.-, 3.6.1.19, 3.6.1.8
   ITP + H2O → PPi + 2 H+ + IMP  (cytosol)
   Genes: lyb:C3943_10695 or tli:Tlie_0772 or ntr:B0W44_04475

73. ATP:ADP phosphatransferase
   →
   Genes: rst:ATY39_03790 Closed in the default model.

74. Gdp Phosphotransferase, EC 2.7.4.6
   ATP + GDP ⇌ ADP + GTP  (cytosol)
   Genes: rst:ATY39_03790

75. Atp:Didp Phosphotransferase, EC 2.7.4.6
   dIDP + ATP ⇌ dITP + ADP  (cytosol)
   Genes: rst:ATY39_03790

76. 2'-Deoxyinosine-5'-triphosphate pyrophosphohydrolase, EC 3.6.1.-, 3.6.1.19
   dITP + H2O → dIMP + PPi + 2 H+  (cytosol)
   Genes: lyb:C3943_10695 or ntr:B0W44_04475

77. Gtp Diphosphokinase, EC 2.7.6.5
   ATP + GTP ⇌ AMP + 2 H+ + Guanosine 5'-triphosphate,3'-diphosphate  (cytosol)
   Genes: kzo:NCTC404_02343 or rst:ATY39_01535 or kur:ASO14_1040

78. Guanosine-5'-Triphosphate,3'-Diphosphate Pyrophosphatase, EC 3.6.1.11, 3.6.1.40
   Guanosine 5'-triphosphate,3'-diphosphate + H2O → Guanosine 3',5'-bis(diphosphate) + Phosphate + H+  (cytosol)
   Genes: kzo:NCTC404_00221 or tav:G4V39_10830

79. Guanosine-3',5'-bis(diphosphate) 3'-pyrophosphohydrolase, EC 3.1.7.2
   H2O + Guanosine 3',5'-bis(diphosphate) → PPi + GDP  (cytosol)
   Genes: kur:ASO14_1040

80. Adenylokinase, EC 2.7.4.3
   ATP + AMP + H+ ⇌ 2 ADP  (cytosol)
   Genes: kzo:NCTC404_00921

81. Glutamine Ribosylpyrophosphate 5-Phosphate Amidotransferase, EC 2.4.2.14
   H2O + L-Glutamine + PRPP → PPi + L-Glutamate + H+ + 5-Phosphoribosylamine  (cytosol)
   Genes: lgy:T479_20900

82. Phosphoribosylglycinamide Synthetase, EC 6.3.4.13
   5-Phosphoribosylamine + ATP + Glycine → ADP + Phosphate + H+ + GAR  (cytosol)
   Genes: lyb:C3943_23700

Genes: ali:AZOLI_0769, bsym:CIT39_26695, gbm:Gbem_1629, bob:GN304_01215, pmob:HG718_01310, nmv:NITMOv2_0338, mtea:DK419_27425, kur:ASO14_2314, serm:CLM71_03760, lys:LBYS11_18035, dwd:DSCW_13720, ter:Tery_3412, apm:HIMB5_00008340, bof:FQV39_14950, star:G3545_23690, arp:NIES39_E02730, dsf:UWK_00157, dba:Dbac_0632, sulr:B649_05835, cap:CLDAP_05270, aba:Acid345_2395, msl:Msil_1887, len:LEP3755_10520, lbo:LBWT_16550, lfs:HFV01_24045, puv:PUV_17270, same:SAMCFNEI73_pA0217, lsp:Bsph_3357, rst:ATY39_11960, beo:BEH_25875, vpn:A21D_00711, bthv:CQJ30_17140, nmk:CHR53_23625, tto:Thethe_02396, lyb:C3943_00295, hyz:AXW84_04670, bih:BIP78_1623, pgin:FRZ67_10295, kzo:NCTC404_03048, caqu:CAQU_08040, spae:E2C16_00975, scx:AS200_42475, bpus:UP12_04735, kur:ASO14_2037, mdv:C5Q96_06450, maq:Maqu_0157, kur:ASO14_399, lsp:Bsph_0208, adp:NCTC12871_00118, pdi:BDI_2393, kur:ASO14_2886, metb:AW729_04940, mbn:Mboo_1716, syf:Synpcc7942_2454, kur:ASO14_2828, rst:ATY39_08360, abaw:D5400_20945, gli:GLN3_01135, kzo:NCTC404_00617, rst:ATY39_15455, hco:LOKO_01542, taci:TDSAC_1210, mbf:BHV42_06045, kur:ASO14_2027, naj:B1756_02635, kur:ASO14_398, kur:ASO14_2918, lpw:LpgJCM5343_03900, kzo:NCTC404_00221, tav:G4V39_10830, siv:SSIL_2437, too:C7K38_00710, bst:GYO_2887, aaxa:NCTC10138_00241, tli:Tlie_0772, cef:CE0265, phc:BBI08_05085, kur:ASO14_2666, kur:ASO14_2665, kbs:EPA93_31380, clt:CM240_2724, kur:ASO14_397, lyb:C3943_10695, ntr:B0W44_04475, kzo:NCTC404_01259, lyz:DCE79_06410, pnu:Pnuc_0240, rst:ATY39_15215, pmo:Pmob_0046, kur:ASO14_367, kzo:NCTC404_00825, kur:ASO14_1832, fsy:FsymDg_3445, ccoh:SAMEA4530647_0482, lne:FZC33_02645, sus:Acid_0358, pbd:PBOR_12185, kgy:EHF36_08190, rst:ATY39_03790, kzo:NCTC404_02343, rst:ATY39_01535, kur:ASO14_1040, kzo:NCTC404_02842, lyb:C3943_23700, kur:ASO14_2204, kur:ASO14_2982, kur:ASO14_391, kzo:NCTC404_00921, lgy:T479_20900, kur:ASO14_390

Subsystem: Purine metabolism